Lactobacillus plantarum strain PC520 (Tjmoutinho/Lactobacillus): Pentose and glucuronate interconversions
Organism: Lactiplantibacillus plantarum
12 reactions and 17 genes.
The model file names no subsystems; reactions are grouped by the subsystem or pathway that their identifiers have in BiGG, VMH, KEGG or MetaCyc, so a group may be only a fragment of its pathway.

reaction | equation | compartment | EC | gene rule | PMID
rxn01385_c: Xylitol:NAD+ 2-oxidoreductase (D-xylulose-forming) | NAD + Xylitol <-> NADH + H+ + D-Lyxulose | cytosol | 1.1.1.9 | 1590_._289_._peg_._1338 | -
rxn01044_c: D-xylose aldose-ketose-isomerase | Xylose <-> D-Lyxulose | cytosol | 5.3.1.5 | 1590_._289_._peg_._3077 | -
rxn01114_c: ATP:D-ribulose 5-phosphotransferase | ATP + D-Ribulose <-> ADP + H+ + D-Ribulose5-phosphate | cytosol | 2.7.1.16, 2.7.1.47 | 1590_._289_._peg_._2637 or 1590_._289_._peg_._2266 | -
rxn00213_c: UTP:alpha-D-glucose-1-phosphate uridylyltransferase | UTP + Glucose-1-phosphate <-> PPi + UDP-glucose | cytosol | 2.7.7.9 | 1590_._289_._peg_._2038 | -
rxn05122_c: rxn05122 | H2O + Digalacturonate <-> 2 D-Galacturonate | cytosol | 3.2.1.67 | 1590_._289_._peg_._959 | -
rxn01390_c: ATP:L-xylulose 1-phosphotransferase | ATP + L-Lyxulose <-> ADP + H+ + L-Xylulose 1-phosphate | cytosol | 2.7.1.5 | 1590_._289_._peg_._2674 | -
rxn01308_c: L-xylulose 1-phosphate glycolaldehyde-lyase (glycerone-phosphate-forming) | L-Xylulose 1-phosphate <-> Glycerone-phosphate + Glycolaldehyde | cytosol | 4.1.2.19 | 1590_._289_._peg_._2631 or 1590_._289_._peg_._590 | -
rxn01291_c: L-Arabitol:NADP+ 1-oxidoreductase | NADP + L-Lyxitol <-> NADPH + H+ + L-Arabinose | cytosol | 1.1.1.21 | 1590_._289_._peg_._2289 or 1590_._289_._peg_._2508 or 1590_._289_._peg_._494 | -
rxn01292_c: L-Arabinose aldose-ketose-isomerase | L-Arabinose <-> L-Ribulose | cytosol | 5.3.1.4 | 1590_._289_._peg_._2635 or 1590_._289_._peg_._3167 | -
rxn01763_c: ATP:L-ribulose 5-phosphotransferase | ATP + L-Ribulose <-> ADP + H+ + L-ribulose-5-phosphate | cytosol | 2.7.1.16 | 1590_._289_._peg_._2637 | -
rxn04082_c: L-ribulose-5-phosphate 4-epimerase | L-ribulose-5-phosphate <-> D-Xylulose5-phosphate | cytosol | 5.1.3.4 | 1590_._289_._peg_._2636 | -
rxn02321_c: L-ribulose-5-phosphate 3-epimerase | L-ribulose-5-phosphate <-> L-Xylulose 5-phosphate | cytosol | 5.-.-.-, 5.1.3.1, 5.1.3.22 | 1590_._289_._peg_._2106 or 1590_._289_._peg_._2587 | -